One subsystem of AGORA2 Lactobacillus crispatus MV 1A US, a genome-scale metabolic model of Lactobacillus crispatus MV 1A US, version 2.01: 28 reactions and 48 genes.
Reactions are grouped by the subsystem they have in other AGORA2 strains.

- H2O + Salicin 6-phosphate -> 2-(Hydroxymethyl)phenol + D-Glucose 6-phosphate in the cytoplasm. 6-phospho-beta-glucosidase (EC 3.2.1.86), encoded by HMPREF0507_RS00545 or WP_005718933.1 or HMPREF0507_RS00530 or WP_005718728.1 or WP_005718928.1 or HMPREF0507_RS00485 or HMPREF0507_RS01485 or WP_005718914.1.
- D-Glucose 6-phosphate <-> beta-D-glucose 6-phosphate in the cytoplasm. alpha-D-Glucose 6-phosphate ketol-isomerase (EC 5.3.1.9), encoded by WP_005718758.1 or HMPREF0507_RS01040.
- beta-D-glucose 6-phosphate <-> D-Fructose 6-phosphate in the cytoplasm. beta-D-Glucose 6-phosphate ketol-isomerase (EC 5.3.1.9), encoded by HMPREF0507_RS01040 or WP_005718758.1.
- ATP + D-Fructose 6-phosphate -> ADP + D-Fructose 1,6-bisphosphate + H+ in the cytoplasm. Phosphofructokinase (EC 2.7.1.11), encoded by 575596.3.1629_22.peg.
- D-Fructose 1,6-bisphosphate <-> Dihydroxyacetone phosphate + Glyceraldehyde 3-phosphate in the cytoplasm. Fructose-Bisphosphate Aldolase (EC 4.1.2.13), encoded by 575596.3.1469_5.peg.
- Dihydroxyacetone phosphate <-> Glyceraldehyde 3-phosphate in the cytoplasm. Triose-Phosphate Isomerase (EC 5.3.1.1), encoded by 575596.3.146_45.peg.
- Glyceraldehyde 3-phosphate + NAD+ + phosphate <-> 3-Phospho-D-glyceroyl phosphate + H+ + NADH in the cytoplasm. Glyceraldehyde-3-Phosphate Dehydrogenase (EC 1.2.1.12, 1.2.1.59), encoded by 575596.3.148_11.peg.
- Glyceraldehyde 3-phosphate + NADP+ + phosphate <-> 3-Phospho-D-glyceroyl phosphate + H+ + NADPH in the cytoplasm. D-Glyceraldehyde-3-phosphate:NADP+ oxidoreductase(phosphorylating) (EC 1.2.1.13, 1.2.1.59), encoded by 575596.3.2138_12.peg.
- 3-Phospho-D-glycerate + ATP <-> 3-Phospho-D-glyceroyl phosphate + ADP in the cytoplasm. Phosphoglycerate Kinase (EC 2.7.2.3), encoded by 575596.3.147_30.peg.
- D-Glucose 6-phosphate <-> D-Fructose 6-phosphate in the cytoplasm. Glucose-6-Phosphate Isomerase (EC 5.3.1.9), encoded by 575596.3.36_27.peg.
- beta D-Glucose 1-phosphate <-> beta-D-glucose 6-phosphate in the cytoplasm. phosphoglucomutase (EC 5.4.2.2), encoded by HMPREF0507_RS02705 or pgmB [WP_005720051.1] or HMPREF0507_RS02705 or pgmB [WP_005720051.1].
- D-Glucose 1-phosphate <-> D-Glucose 6-phosphate in the cytoplasm. Phosphoglucomutase (EC 5.4.2.2, 5.4.2.5, 5.4.2.8), encoded by WP_005718648.1 or HMPREF0507_RS02705 or pgmB [WP_005720051.1].
- H2O + Salicin 6-phosphate -> 2-(Hydroxymethyl)phenol + beta-D-glucose 6-phosphate in the cytoplasm. Salicin 6 phosphate glucohydrolase (EC 3.2.1.86), encoded by HMPREF0507_RS00530 or WP_005718933.1 or HMPREF0507_RS00545 or HMPREF0507_RS01485 or WP_005718914.1 or WP_005718728.1 or WP_005718928.1 or HMPREF0507_RS00485 or WP_005718928.1 or HMPREF0507_RS00485 or WP_005718728.1 or WP_005718914.1 or HMPREF0507_RS01485 or WP_005718933.1 or HMPREF0507_RS00545 or HMPREF0507_RS00530.
- Arbutin 6-phosphate + H2O -> D-Glucose 6-phosphate + Hydroquinone in the cytoplasm. Arbutin 6-phosphate glucohydrolase (EC 3.2.1.86), encoded by HMPREF0507_RS00545 or WP_005718933.1 or HMPREF0507_RS00530 or WP_005718728.1 or HMPREF0507_RS00485 or WP_005718928.1 or HMPREF0507_RS01485 or WP_005718914.1.
- Arbutin 6-phosphate + H2O -> beta-D-glucose 6-phosphate + Hydroquinone in the cytoplasm. Arbutin 6-phosphate glucohydrolase (EC 3.2.1.86), encoded by WP_005718728.1 or WP_005718928.1 or HMPREF0507_RS00485 or HMPREF0507_RS01485 or WP_005718914.1 or HMPREF0507_RS00545 or WP_005718933.1 or HMPREF0507_RS00530 or WP_005718728.1 or HMPREF0507_RS00485 or WP_005718928.1 or HMPREF0507_RS01485 or WP_005718914.1 or HMPREF0507_RS00545 or WP_005718933.1 or HMPREF0507_RS00530.
- alpha-D-Hexose 1-phosphate <-> alpha-D-Hexose 6-phosphate in the cytoplasm. alpha-D-Hexose 1-phosphate 1,6-phosphomutase, encoded by HMPREF0507_RS02705 or pgmB [WP_005720051.1].
- Ethanol + NAD+ <-> Acetaldehyde + H+ + NADH in the cytoplasm. alcohol dehydrogenase (ethanol) (EC 1.1.1.1, 1.1.1.71), encoded by HMPREF0507_RS00715 or HMPREF0507_RS00815 or HMPREF0507_RS00815 or HMPREF0507_RS00715.
- 6-Phospho-beta-D-glucosyl-(1,4)-D-glucose + H2O -> D-Glucose 6-phosphate + D-glucose in the cytoplasm. 6-phospho-beta-glucosidase (EC 3.2.1.86), encoded by WP_005718914.1 or HMPREF0507_RS01485 or HMPREF0507_RS00485 or WP_005718928.1 or WP_005718728.1 or HMPREF0507_RS00530 or HMPREF0507_RS00545 or WP_005718933.1 or HMPREF0507_RS00530 or HMPREF0507_RS00545 or WP_005718933.1 or HMPREF0507_RS01485 or WP_005718914.1 or WP_005718728.1 or WP_005718928.1 or HMPREF0507_RS00485.
- beta D-glucose <-> D-glucose in the cytoplasm. aldose 1-epimerase (glucose), reversible (EC 5.1.3.3), encoded by WP_005720244.1 or HMPREF0507_RS05075 or WP_005718431.1.
- ATP + D-glucose -> ADP + D-Glucose 6-phosphate + H+ in the cytoplasm. Hexokinase (D-Glucose:ATP) (EC 2.7.1.1, 2.7.1.2), encoded by WP_005719796.1.
- D-Glycerate 2-phosphate <-> H2O + Phosphoenolpyruvate in the cytoplasm. Enolase (EC 4.2.1.11), encoded by 575596.3.305_3.peg.
- ADP + H+ + Phosphoenolpyruvate -> ATP + Pyruvate in the cytoplasm. Pyruvate Kinase (EC 2.7.1.40), encoded by 575596.3.1628_36.peg.
- L-lactate + NAD+ <-> H+ + NADH + Pyruvate in the cytoplasm. L-Lactate Dehydrogenase (EC 1.1.1.27), encoded by HMPREF0507_RS09275 or HMPREF0507_RS10905 or WP_005719855.1 or E6A57_RS04900 [WP_005720302.1] or HMPREF0507_RS04625 or WP_005721100.1 or HMPREF0507_RS09275 or WP_005719855.1 or HMPREF0507_RS10905 or WP_005721100.1 or HMPREF0507_RS04625 or E6A57_RS04900 [WP_005720302.1].
- ATP + H2O + Pyruvate -> AMP + 2 H+ + Phosphoenolpyruvate + phosphate in the cytoplasm. phosphoenolpyruvate synthase (EC 2.7.9.2), encoded by WP_035459089.1 or HMPREF0507_RS00860 or HMPREF0507_RS04180.
- ATP + D-Fructose 1-phosphate -> ADP + D-Fructose 1,6-bisphosphate + H+ in the cytoplasm. fructose-1-phosphate kinase (EC 2.7.1.56), encoded by (unknown gene and (HMPREF0507_RS02230 or pfkB [WP_005721020.1])) or HMPREF0507_RS05060 or WP_005719544.1.
- ATP + beta D-glucose -> ADP + beta-D-glucose 6-phosphate + H+ in the cytoplasm. ATPD-glucose 6-phosphotransferase (EC 2.7.1.1), encoded by WP_005719796.1.
- ATP + D-Tagatose 6-phosphate -> ADP + H+ + D-Tagatose 1,6-biphosphate in the cytoplasm. Phosphofructokinase (EC 2.7.1.11), encoded by (unknown gene and (pfkB [WP_005721020.1] or HMPREF0507_RS02230)) or HMPREF0507_RS11140 or pfkA [WP_005720158.1] or HMPREF0507_RS03195 or HMPREF0507_RS03200 or HMPREF0507_RS05060 or WP_005719544.1.
- D-Glycerate 2-phosphate <-> 3-Phospho-D-glycerate in the cytoplasm. Phosphoglycerate Mutase (EC 5.4.2.1, 5.4.2.11, 5.4.2.12), encoded by 575596.3.1011_33.peg or 575596.3.571_33.peg or 575596.3.771_33.peg.

Genes: HMPREF0507_RS00545, WP_005718933.1, HMPREF0507_RS00530, WP_005718728.1, WP_005718928.1, HMPREF0507_RS00485, HMPREF0507_RS01485, WP_005718914.1, HMPREF0507_RS02705, pgmB, HMPREF0507_RS00715, HMPREF0507_RS00815, 575596.3.305_3.peg, 575596.3.1469_5.peg, HMPREF0507_RS02230, pfkB, HMPREF0507_RS05060, WP_005719544.1, WP_005718758.1, HMPREF0507_RS01040, WP_005720244.1, HMPREF0507_RS05075, WP_005718431.1, 575596.3.148_11.peg, 575596.3.2138_12.peg, WP_005719796.1, HMPREF0507_RS09275, HMPREF0507_RS10905, WP_005719855.1, E6A57_RS04900, HMPREF0507_RS04625, WP_005721100.1, 575596.3.1629_22.peg, HMPREF0507_RS11140, pfkA, HMPREF0507_RS03195, HMPREF0507_RS03200, 575596.3.36_27.peg, 575596.3.147_30.peg, 575596.3.1011_33.peg, 575596.3.571_33.peg, 575596.3.771_33.peg, WP_005718648.1, WP_035459089.1, HMPREF0507_RS00860, HMPREF0507_RS04180, 575596.3.1628_36.peg, 575596.3.146_45.peg

Subsystem: Glycolysis/gluconeogenesis